Cardiolipin Biosynthesis CL(i-12:0/a-21:0/i-18:0/18:2(9Z,11Z)) (SMP0050629, PW051537)

Organism: Homo sapiens
Category: Disease

Summary:
Cardiolipin (CL) is an important component of the inner mitochondrial membrane where it constitutes about 20% of the total lipid composition. It is essential for the optimal function of numerous enzymes that are involved in mitochondrial energy metabolism. (Wikipedia) Cardiolipin biosynthesis occurs mainly in the mitochondria, but there also exists an alternative synthesis route for CDP-diacylglycerol that takes place in the endoplasmic reticulum. This second route may supplement this pathway. All membrane-localized enzymes are coloured dark green in the image. First, dihydroxyacetone phosphate (or glycerone phosphate) from glycolysis is used by the cytosolic enzyme glycerol-3-phosphate dehydrogenase [NAD(+)] to synthesize sn-glycerol 3-phosphate. Second, the mitochondrial outer membrane enzyme glycerol-3-phosphate acyltransferase esterifies an acyl-group to the sn-1 position of sn-glycerol 3-phosphate to form 1-acyl-sn-glycerol 3-phosphate (lysophosphatidic acid or LPA). Third, the enzyme 1-acyl-sn-glycerol-3-phosphate acyltransferase converts LPA into phosphatidic acid (PA or 1,2-diacyl-sn-glycerol 3-phosphate) by esterifying an acyl-group to the sn-2 position of the glycerol backbone. PA is then transferred to the inner mitochondrial membrane to continue cardiolipin synthesis. Fourth, magnesium-dependent phosphatidate cytidylyltransferase catalyzes the conversion of PA into CDP-diacylglycerol. Fifth, CDP-diacylglycerol--glycerol-3-phosphate 3-phosphatidyltransferase synthesizes phosphatidylglycerophosphate (PGP). Sixth, phosphatidylglycerophosphatase and protein-tyrosine phosphatase dephosphorylates PGP to form phosphatidylglycerol (PG). Last, cardiolipin synthase catalyzes the synthesis of cardiolipin by transferring a phosphatidyl group from a second CDP-diacylglycerol to PG. It requires a divalent metal cation cofactor. Newly synthesized cardiolipins undergo remodeling, a process carried out by the enzyme tafazzin. A mutated tafazzin gene disrupts this post-synthetic remodeling and causes Barth syndrome (BTHS), an X-linked human disease (PMID: 16973164). BTHS patients seem to lack acyl specificity and consequently, many potential cardiolipin species can exist (PMID: 16226238).

Proteins:
Phosphatidate cytidylyltransferase 2 (CDS2, O95674); Cardiolipin synthase (CRLS1, Q9UJA2); CDP-diacylglycerol--glycerol-3-phosphate 3-phosphatidyltransferase, mitochondrial (PGS1, Q32NB8); Glycerol-3-phosphate acyltransferase 1, mitochondrial (GPAM, Q9HCL2); Glycerol-3-phosphate dehydrogenase [NAD(+)], cytoplasmic (GPD1, P21695); Phosphatidylglycerophosphatase and protein-tyrosine phosphatase 1 (PTPMT1, Q8WUK0); 1-acyl-sn-glycerol-3-phosphate acyltransferase epsilon (AGPAT5, Q9NUQ2)

Metabolites:
Anteisoheneicosanoyl-CoA; CDP-DG(i-12:0/a-21:0); CDP-DG(i-18:0/18:2(9Z,11Z)); CL(i-12:0/a-21:0/i-18:0/18:2(9Z,11Z)); Coenzyme A; Cytidine monophosphate; Cytidine triphosphate; Dihydroxyacetone phosphate; Glycerol 3-phosphate; Hydrogen Ion; Isododecanoyl-CoA; LPA(i-12:0/0:0); NAD; NADH; PA(i-12:0/a-21:0); PG(i-12:0/a-21:0); PGP(i-12:0/a-21:0); Phosphate; Pyrophosphate; Water

Reactions and transport:
1. NADH + Dihydroxyacetone phosphate + Hydrogen Ion => NAD + Glycerol 3-phosphate; catalysed by Glycerol-3-phosphate dehydrogenase [NAD(+)], cytoplasmic (GPD1)
2. Isododecanoyl-CoA + Glycerol 3-phosphate => Coenzyme A + LPA(i-12:0/0:0); catalysed by Glycerol-3-phosphate acyltransferase 1, mitochondrial (GPAM)
3. LPA(i-12:0/0:0) + Anteisoheneicosanoyl-CoA => Coenzyme A + PA(i-12:0/a-21:0); catalysed by 1-acyl-sn-glycerol-3-phosphate acyltransferase epsilon (AGPAT5)
4. Cytidine triphosphate + PA(i-12:0/a-21:0) => CDP-DG(i-12:0/a-21:0) + Pyrophosphate; catalysed by Phosphatidate cytidylyltransferase 2 (CDS2); EC 2.7.7.41
5. CDP-DG(i-12:0/a-21:0) + Glycerol 3-phosphate => Cytidine monophosphate + PGP(i-12:0/a-21:0); catalysed by CDP-diacylglycerol--glycerol-3-phosphate 3-phosphatidyltransferase, mitochondrial (PGS1); EC 2.7.8.5
6. Water + PGP(i-12:0/a-21:0) => Phosphate + PG(i-12:0/a-21:0); catalysed by Phosphatidylglycerophosphatase and protein-tyrosine phosphatase 1 (PTPMT1)
7. PG(i-12:0/a-21:0) + CDP-DG(i-18:0/18:2(9Z,11Z)) => Cytidine monophosphate + CL(i-12:0/a-21:0/i-18:0/18:2(9Z,11Z)); catalysed by Cardiolipin synthase (CRLS1)

Linked pathways:
Glycolysis via Dihydroxyacetone phosphate

References:
PMID 16678169, PMID 21173190, PMID 22409430, PMID 18238778, PMID 16460752, PMID 24549054, PMID 7772607, PMID 14702039, PMID 17974005